blankName (saracardoso/Metabolic_Models): Androgen metabolism
Organism: Homo sapiens
29 reactions and 23 genes.

1. MAR01945, EC 1.14.99.9
   H+ + NADPH + O2 + pregnenolone => 17alpha-hydroxypregnenolone + H2O + NADP+  (endoplasmic reticulum)
   Genes: CYP17A1 Closed in the default model.

2. MAR01960, EC 1.14.99.-
   17alpha-hydroxypregnenolone + NADPH + O2 => acetate + dehydroepiandrosterone + H2O + NADP+  (endoplasmic reticulum)
   Genes: CYP17A1 or BCO2
   Evidence: PMID 7578007, 10049998, 7578007, 10049998 Closed in the default model.

3. MAR01968, EC 1.1.1.145
   dehydroepiandrosterone + NAD+ => 5-androstene-3,17-dione + H+ + NADH  (endoplasmic reticulum)
   Genes: HSD3B1 or HSD3B2 Closed in the default model.

4. MAR01971, EC 5.3.3.1
   5-androstene-3,17-dione + H+ + NAD+ => 4-androstene-3,17-dione + NADH  (endoplasmic reticulum)
   Genes: HSD3B1 or HSD3B2
   Evidence: PMID 2243100, 9536209 Closed in the default model.

5. MAR01974, EC 1.1.1.62, 1.1.1.64
   4-androstene-3,17-dione + H+ + NADPH => NADP+ + testosterone  (endoplasmic reticulum)
   Genes: HSD17B6 or HSD17B2 or HSD17B1 or HSD17B3 or HSD17B7 or HSD17B12 or AKR1C3 or HSD17B11 or HSD17B8
   Evidence: PMID 10049998

6. MAR01977, EC 1.3.1.22
   H+ + NADPH + testosterone => 5-alpha-dihydrotestosterone + NADP+  (endoplasmic reticulum)
   Genes: SRD5A3 or SRD5A1 or SRD5A2
   Evidence: PMID 2339109, 1944596, 9208814, 17986282, 9536209 Closed in the default model.

7. MAR02015, EC 1.3.1.22
   4-androstene-3,17-dione + H+ + NADPH <=> 5alpha-androstane-3,17-dione + NADP+  (endoplasmic reticulum)
   Genes: SRD5A3 or SRD5A1 or SRD5A2

8. MAR02017, EC 1.1.1.209, 1.1.1.213, 1.1.1.50
   5alpha-androstane-3,17-dione + H+ + NADH => androsterone + NAD+  (endoplasmic reticulum)
   Genes: AKR1C2 or AKR1C1 or AKR1C3 or AKR1C4 Closed in the default model.

9. MAR02019, EC 1.1.1.209, 1.1.1.213, 1.1.1.50
   5alpha-androstane-3,17-dione + H+ + NADPH => androsterone + NADP+  (endoplasmic reticulum)
   Genes: AKR1C2 or AKR1C1 or AKR1C3 or AKR1C4 Closed in the default model.

10. MAR02020, EC 3.1.6.2
   androsterone sulfate + H2O <=> androsterone + H+ + sulfate  (cytosol)
   Genes: STS
   Evidence: PMID 2969800

11. MAR02025, EC 3.1.6.2
   5-alpha-dihydrotestosterone + H+ + sulfate <=> 5alpha-dihydrotestosterone-sulfate + H2O  (cytosol)
   Genes: STS
   Evidence: PMID 11886493

12. MAR01944, EC 1.14.99.9
   H+ + NADPH + O2 + pregnenolone => 17alpha-hydroxypregnenolone + H2O + NADP+  (cytosol)
   Genes: CYP17A1
   Evidence: PMID 10406467

13. MAR01958, EC 4.1.2.30
   17alpha-hydroxypregnenolone + 2 H+ + 2 NADPH + O2 => acetaldehyde + dehydroepiandrosterone + 2 H2O + 2 NADP+  (cytosol)
   Genes: CYP17A1
   Evidence: PMID 10406467, 9536209

14. MAR01967, EC 1.1.1.145
   dehydroepiandrosterone + NAD+ => 5-androstene-3,17-dione + H+ + NADH  (cytosol)
   Genes: HSD3B1 or HSD3B2 Closed in the default model.

15. MAR01970, EC 5.3.3.1
   5-androstene-3,17-dione + H+ + NAD+ => 4-androstene-3,17-dione + NADH  (cytosol)
   Genes: HSD3B1 or HSD3B2
   Evidence: PMID 2243100, 9536209 Closed in the default model.

16. MAR01973, EC 1.1.1.62, 1.1.1.64
   4-androstene-3,17-dione + H+ + NADPH => NADP+ + testosterone  (cytosol)
   Genes: HSD17B6 or HSD17B2 or HSD17B1 or HSD17B3 or HSD17B7 or HSD17B12 or AKR1C3 or HSD17B11 or HSD17B8
   Evidence: PMID 2197970, 8547185, 8075637, 9536209, 10049998 Closed in the default model.

17. MAR01976, EC 1.3.1.22
   H+ + NADPH + testosterone => 5-alpha-dihydrotestosterone + NADP+  (cytosol)
   Genes: SRD5A3 or SRD5A1 or SRD5A2
   Evidence: PMID 2339109, 1944596, 9208814, 17986282, 9536209 Closed in the default model.

18. MAR01978, EC 1.1.1.50
   5-alpha-dihydrotestosterone + H+ + NADPH <=> 5alpha-androstane-3alpha,17beta-diol + NADP+  (cytosol)
   Genes: AKR1C4
   Evidence: PMID 11134149, 10487690

19. MAR02014, EC 1.3.1.3, 1.3.99.6
   4-androstene-3,17-dione + H+ + NADPH <=> 5alpha-androstane-3,17-dione + NADP+  (cytosol)
   Genes: AKR1D1

20. MAR02016, EC 1.1.1.209, 1.1.1.213, 1.1.1.50
   5alpha-androstane-3,17-dione + H+ + NADH => androsterone + NAD+  (cytosol)
   Genes: AKR1C2 or AKR1C1 or AKR1C3 or AKR1C4 Closed in the default model.

21. MAR02018, EC 1.1.1.209, 1.1.1.213, 1.1.1.50
   5alpha-androstane-3,17-dione + H+ + NADPH => androsterone + NADP+  (cytosol)
   Genes: AKR1C2 or AKR1C1 or AKR1C3 or AKR1C4 Closed in the default model.

22. MAR01969, EC 2.8.2.4
   dehydroepiandrosterone + PAPS => dehydroepiandrosterone sulfate + H+ + PAP  (cytosol)
   Genes: SULT1E1
   Evidence: PMID 7589785, 10049998

23. MAR01959, EC 1.14.99.-
   17alpha-hydroxypregnenolone + NADPH + O2 => acetate + dehydroepiandrosterone + H2O + NADP+  (cytosol)
   Genes: CYP17A1 or BCO2
   Evidence: PMID 7578007, 10049998, 7578007, 10049998 Closed in the default model.

24. MAR01962, EC 2.8.2.2
   17alpha-hydroxypregnenolone + PAPS => 17alpha-hydroxypregnenolone sulfate + H+ + PAP  (cytosol)
   Genes: SULT2B1
   Evidence: PMID 1606923, 10049998

25. MAR01963, EC 3.1.6.2
   17alpha-hydroxypregnenolone sulfate + H2O => 17alpha-hydroxypregnenolone + H+ + sulfate  (cytosol)
   Genes: STS
   Evidence: PMID 1606923, 10049998 Closed in the default model.

26. MAR01982, EC 1.1.1.145
   17alpha-hydroxypregnenolone + NAD+ => H+ + NADH + pregn-5-ene-3,20-dione-17-ol  (cytosol)
   Genes: HSD3B1 or HSD3B2
   Evidence: PMID 2243100, 2770297, 1944309, 12832414 Closed in the default model.

27. MAR01983, EC 5.3.3.1
   pregn-5-ene-3,20-dione-17-ol => 17alpha-hydroxyprogesterone  (cytosol)
   Genes: HSD3B1 or HSD3B2
   Evidence: PMID 2243100 Closed in the default model.

28. MAR01952, EC 2.8.2.2
   PAPS + pregnenolone => H+ + PAP + pregnenolone sulfate  (cytosol)
   Genes: SULT2B1

29. MAR01953, EC 3.1.6.2
   H2O + pregnenolone sulfate => H+ + pregnenolone + sulfate  (cytosol)
   Genes: STS
   Evidence: PMID 10049998, 1606923 Closed in the default model.